One subsystem of Microcystis_SEED_model (TZhang-ui/cyanobacteria-thermal-boundaries), a genome-scale metabolic model of an organism or community that the file does not name: 10 reactions and 13 genes.
The model file names no subsystems; reactions are grouped by the subsystem or pathway that their identifiers have in BiGG, VMH, KEGG or MetaCyc, so a group may be only a fragment of its pathway.

reaction | equation | compartment | EC | gene rule | PMID
2 deoxy D ribose 5 phosphate acetaldehyde lyase D glyceraldehyde 3 phosphate forming | deoxyribose-5-phosphate <-> Acetaldehyde + Glyceraldehyde3-phosphate | cytosol_0 | 4.1.2.4 | O53_1423 | -
sedoheptulose 7 phosphate D glyceraldehyde 3 phosphate glyceronetransferase | Glyceraldehyde3-phosphate + Sedoheptulose7-phosphate <-> D-fructose-6-phosphate + D-Erythrose4-phosphate | cytosol_0 | 2.2.1.2 | O53_4989 | -
Sedoheptulose 7 phosphate D glyceraldehyde 3 phosphate glycolaldehyde transferase | Glyceraldehyde3-phosphate + Sedoheptulose7-phosphate <-> ribose-5-phosphate + D-Xylulose5-phosphate | cytosol_0 | 2.2.1.1 | O53_2737 or O53_3032 | -
ATP D ribose 5 phosphate diphosphotransferase | ATP + ribose-5-phosphate <-> AMP + H+ + PRPP | cytosol_0 | 2.7.6.1 | O53_1006 | -
D-Ribose 1,5-phosphomutase | Ribose 1-phosphate <-> ribose-5-phosphate | cytosol_0 | 5.4.2.2, 5.4.2.7 | O53_3184 | -
D-Ribulose-5-phosphate 3-epimerase | D-Ribulose5-phosphate <-> D-Xylulose5-phosphate | cytosol_0 | 5.1.3.1 | O53_3040 or O53_710 | -
D Xylulose 5 phosphate D glyceraldehyde 3 phosphate lyase adding phosphate acetyl phosphate forming | Phosphate + D-Xylulose5-phosphate -> H2O + Glyceraldehyde3-phosphate + Acetylphosphate | cytosol_0 | 4.1.2.22, 4.1.2.9 | O53_4998 or O53_798 | -
beta-D-Glucose-6-phosphate:NADP+ 1-oxoreductase | NADP + beta-D-Glucose 6-phosphate <-> NADPH + H+ + 6-phospho-D-glucono-1-5-lactone | cytosol_0 | 1.1.1.49 | O53_2573 | -
6-Phospho-D-glucono-1,5-lactone lactonohydrolase | H2O + 6-phospho-D-glucono-1-5-lactone -> H+ + 6-Phospho-D-gluconate | cytosol_0 | 3.1.1.31 | O53_858 | -
6-Phospho-D-gluconate:NADP+ 2-oxidoreductase (decarboxylating) | NADP + 6-Phospho-D-gluconate -> NADPH + CO2 + D-Ribulose5-phosphate | cytosol_0 | 1.1.1.351, 1.1.1.44 | O53_4836 | -

Genes: O53_3040, O53_710, O53_858, O53_4989, O53_1423, O53_1006, O53_4836, O53_4998, O53_798, O53_2737, O53_3032, O53_2573, O53_3184

Subsystem: Pentose phosphate pathway